SRR9205753.asm1 (Gibbons-Lab/2021_microbiome_course_data): Riboflavin metabolism
Organism: an organism or community that the file does not name
3 reactions and 4 genes.
The model file names no subsystems; reactions are grouped by the subsystem or pathway that their identifiers have in BiGG, VMH, KEGG or MetaCyc, so a group may be only a fragment of its pathway.

reaction | equation | compartment | EC | gene rule | PMID
Acid phosphatase (FMN) | FMN C17H19N4O9P + H2O → Phosphate + Riboflavin C17H20N4O6 | cytosol | 3.1.3.102, 3.1.3.2 | k141_105_9 or k141_37_8 | -
GTP cyclohydrolase II | GTP + 3 H2O → 2 5 Diamino 6 hydroxy 4 5 phosphoribosylamino pyrimidine + Formate + 2 H+ + Diphosphate | cytosol | - | k141_92_7 | -
Diaminohydroxyphosphoribosylaminopyrimidine deaminase | 2 5 Diamino 6 hydroxy 4 5 phosphoribosylamino pyrimidine + H2O + H+ → 5-Amino-6-(5'-phosphoribosylamino)uracil + Ammonium | cytosol | - | k141_124_373 | -

Genes: k141_105_9, k141_37_8, k141_124_373, k141_92_7